One subsystem of 1261062.4 (emmamglass/Gardnerella_Pangenome), a genome-scale metabolic model of Gardnerella pickettii JCP8017A: 4 reactions and 1 gene.
The model file names no subsystems; reactions are grouped by the subsystem or pathway that their identifiers have in BiGG, VMH, KEGG or MetaCyc, so a group may be only a fragment of its pathway.
Gene identifiers with a prefix, such as lmoi:VV02_08280, appear to be sequence matches in KEGG and can belong to other species.

1. 4-isopropenyl-7-methyloxepan-2-one lactonohydrolase, EC 3.1.1.83
   (4S,7R)-4-Isopropenyl-7-methyl-2-oxo-oxepanone + H2O -> (3S)-6-Hydroxy-3-isopropenyl-heptanoate + H+  (cytosol)
   Genes: lmoi:VV02_08280

2. Monoterpene Epsilon-Lactone Hydrolase, EC 3.1.1.83
   (3S,6S)-6-Isopropenyl-3-methyl-2-oxo-oxepanone -> (5S)-6-Hydroxy-5-isopropenyl-2-methylhexanoate  (cytosol)
   Genes: lmoi:VV02_08280

3. Monoterpene Epsilon-Lactone Hydrolase, EC 3.1.1.83
   (4R,7R)-4-Isopropenyl-7-methyl-2-oxo-oxepanone -> (3R)-6-Hydroxy-3-isopropenyl-heptanoate  (cytosol)
   Genes: lmoi:VV02_08280

4. Isopropenylmethyloxepan-2-One Lactonohydrolase, EC 3.1.1.83
   (3S,6R)-6-Isopropenyl-3-methyl-2-oxo-oxepanone -> (5R)-6-Hydroxy-5-isopropenyl-2-methylhexanoate  (cytosol)
   Genes: lmoi:VV02_08280

Subsystem: Limonene and pinene degradation